TCA cycle II (plants and fungi) in an organism or community that the file does not name
Subsystem of filtered-Reactions.tbl (DriesClose/Validation-PaRMMoSaHN), a genome-scale metabolic model of an organism or community that the file does not name. It holds 16 reactions and 7 genes.

- H2O + Acetyl-CoA + Oxaloacetate -> H+ + CoA + Citrate in the cytosol. acetyl-CoA:oxaloacetate C-acetyltransferase (thioester-hydrolysing) (EC 2.3.3.3, 2.3.3.16, 2.3.3.1, 4.1.3.7), encoded by KDHFCO_06730 or KDHFCO_06735.
- Citrate <-> Isocitrate in the cytosol. citrate hydroxymutase (EC 4.2.1.3, 4.2.1.4), encoded by KDHFCO_03380.
- NAD + Isocitrate -> CO2 + NADH + 2-Oxoglutarate in the cytosol. Isocitrate:NAD+ oxidoreductase (decarboxylating) (EC 1.1.1.87, 1.1.1.286), encoded by KDHFCO_03385 or KDHFCO_06725.
- Isocitrate <-> H2O + cis-Aconitate in the cytosol. isocitrate hydro-lyase (cis-aconitate-forming) (EC 4.2.1.3, 4.2.1.4), encoded by KDHFCO_03380.
- Citrate <-> H2O + cis-Aconitate in the cytosol. citrate hydro-lyase (cis-aconitate-forming) (EC 4.2.1.3, 4.2.1.4), encoded by KDHFCO_03380.
- D-threo-Isocitric acid <-> H2O + cis-Aconitate in the cytosol. isocitrate hydro-lyase (cis-aconitate-forming) (EC 4.2.1.3, 4.2.1.4), encoded by KDHFCO_03380.
- D-erythro-Isocitric acid <-> H2O + cis-Aconitate in the cytosol. isocitrate hydro-lyase (cis-aconitate-forming) (EC 4.2.1.3, 4.2.1.4), encoded by KDHFCO_03380.
- Citrate <-> D-threo-Isocitric acid in the cytosol. citrate hydroxymutase (EC 4.2.1.3, 4.2.1.4), encoded by KDHFCO_03380.
- Citrate <-> D-erythro-Isocitric acid in the cytosol. citrate hydroxymutase (EC 4.2.1.3, 4.2.1.4), encoded by KDHFCO_03380.
- L-Malate <-> H2O + Fumarate in the cytosol. (S)-malate hydro-lyase (fumarate-forming) (EC 4.2.1.2), no gene assigned.
- Fumarate + Menaquinol 8 -> Succinate + Menaquinone 8 in the cytosol. fumarate reductase (EC 1.3.5.1), encoded by KDHFCO_02040 and KDHFCO_07510.
- Succinate + Ubiquinone-8 -> Fumarate + Ubiquinol-8 in the cytosol. fumarate reductase complex (i.e. FRD, involved in anaerobic respiration, repressed in aerobic respiration) (EC 1.3.5.1), no gene assigned.
- Fumarate + 2-Demethylmenaquinol 8 -> Succinate + 2-Demethylmenaquinone 8 in the cytosol. fumarate reductase (EC 1.3.5.1), encoded by KDHFCO_02040 and KDHFCO_07510.
- Succinate + Ubiquinone-6 -> Fumarate + Ubiquinol-6 in the cytosol. Succinic dehydrogenase (EC 1.3.5.1), no gene assigned.
- Fumarate [cytosol] + mql7 [extracellular space] <-> Succinate [cytosol] + Menaquinone 7 [extracellular space]. succinate dehydrogenase (menaquinol 7:0 proton) (EC 1.3.5.1), encoded by KDHFCO_02040 and KDHFCO_07510.
- Fumarate [cytosol] + methymenaquinol 7 [extracellular space] -> Succinate [cytosol] + methylmenaquinone 7 [extracellular space]. succinate dehydrogenase (methylmenaquinol 7: 0proton) (EC 1.3.5.1), encoded by KDHFCO_02040 and KDHFCO_07510.